One subsystem of GCF_019130895.1 (pascalaldo/bigg_models_data), a genome-scale metabolic model of an organism or community that the file does not name: 9 reactions and 7 genes.
The model file names no subsystems; reactions are grouped by the subsystem or pathway that their identifiers have in BiGG, VMH, KEGG or MetaCyc, so a group may be only a fragment of its pathway.

reaction | equation | compartment | EC | gene rule | PMID
CELBt2 | Cellobiose [extracellular space] + H+ [extracellular space] -> Cellobiose [cytosol] + H+ [cytosol] | several | - | CLOINNGCF_019130895_07070 | -
GALt2_3 | Beta D-Galactose [extracellular space] + H+ [extracellular space] -> Beta D-Galactose [cytosol] + H+ [cytosol] | several | - | CLOINNGCF_019130895_07070 | -
GLCAt2 | Alpha D-glucose [extracellular space] + H+ [extracellular space] -> Alpha D-glucose [cytosol] + H+ [cytosol] | several | - | CLOINNGCF_019130895_07070 | -
MALt3r | H+ [extracellular space] + L-Malate [cytosol] -> H+ [cytosol] + L-Malate [extracellular space] | several | - | CLOINNGCF_019130895_15470 or CLOINNGCF_019130895_23180 | -
NAt6 | H+ [extracellular space] + Sodium [extracellular space] -> H+ [cytosol] + Sodium [cytosol] | several | - | CLOINNGCF_019130895_15315 | -
D sorbitol transport in via proton symport | H+ [extracellular space] + D-Sorbitol [extracellular space] -> H+ [cytosol] + D-Sorbitol [cytosol] | several | - | CLOINNGCF_019130895_07070 | -
XANt3 | Uracil [extracellular space] + Xanthine [extracellular space] -> Uracil [cytosol] + Xanthine [cytosol] | several | - | CLOINNGCF_019130895_22235 | -
Major Facilitator(MFS) TCDB:2.A.18.6.3 | L-Aspartate [extracellular space] + Sodium [extracellular space] -> L-Aspartate [cytosol] + Sodium [cytosol] | several | - | CLOINNGCF_019130895_12215 | -
Major Facilitator(MFS) TCDB:2.A.1.14.6 | Sodium [extracellular space] + Phosphate [extracellular space] -> Sodium [cytosol] + Phosphate [cytosol] | several | - | CLOINNGCF_019130895_21795 | -

Genes: CLOINNGCF_019130895_07070, CLOINNGCF_019130895_15470, CLOINNGCF_019130895_23180, CLOINNGCF_019130895_15315, CLOINNGCF_019130895_22235, CLOINNGCF_019130895_12215, CLOINNGCF_019130895_21795

Subsystem: Secondary transporters